Pentose and glucuronate interconversions in Veillonella seminalis (metagenomic species pangenome msp_0923)
Subsystem of Gut microbiome atlas model msp_0923, a genome-scale metabolic model of Veillonella seminalis (metagenomic species pangenome msp_0923). It holds 5 reactions.
The model file names no subsystems; reactions are grouped by the subsystem or pathway that their identifiers have in BiGG, VMH, KEGG or MetaCyc, so a group may be only a fragment of its pathway.

reaction | equation | compartment | EC | gene rule | PMID
UTP:alpha-D-glucose-1-phosphate uridylyltransferase | UTP + Glucose-1-phosphate <-> PPi + UDP-glucose | cytosol | 2.7.7.9 | - | -
UDPglucose:NAD+ oxidoreductase | H2O + 2 NAD + UDP-glucose -> 2 NADH + 3 H+ + UDPglucuronate | cytosol | 1.1.1.22 | - | -
D-Altronate hydro-lyase | D-Altronate -> H2O + 2-keto-3-deoxygluconate | cytosol | 4.2.1.7 | - | -
rxn05122 | H2O + Digalacturonate -> 2 D-Galacturonate | cytosol | 3.2.1.67 | - | -
beta-D-Glucuronoside glucuronosohydrolase | H2O + Glucuronide -> Alcohol + Glucuronate | cytosol | 3.2.1.31 | - | -